bin_169 (David-Lee86/min-com-choc): L-aspartate degradation III (anaerobic)
Organism: an organism or community that the file does not name
3 reactions and 4 genes.

reaction | equation | compartment | EC | gene rule | PMID
TRANS-RXN-106A: aspartate:succinate antiport | succinate [cytosol] + L-aspartate [extracellular] <=> L-aspartate [cytosol] + succinate [extracellular] | several | - | - | -
ASPARTASE-RXN: L-Aspartate ammonia-lyase | L-aspartate <=> ammonium + fumarate | cytosol | - | (bin_169_contig52_14327_14578_-) or (bin_169_contig52_13143_14312_-) | -
GLUTAMINESYN-RXN: L-Glutamate:ammonia ligase (ADP-forming) | ammonium + L-glutamate + ATP => H+ + L-glutamine + ADP + phosphate | cytosol | - | (bin_169_contig58_81780_83195_-) or (bin_169_contig6_14891_16546_-) | -

Genes: bin_169_contig58_81780_83195_-, bin_169_contig6_14891_16546_-, bin_169_contig52_14327_14578_-, bin_169_contig52_13143_14312_-